One subsystem of Path2Models BMID000000142497, a genome-scale metabolic model of Candidatus Portiera aleyrodidarum BT-QVLC: 2 reactions and 1 gene.
The model assigns no subsystems; reactions are grouped by the KEGG pathway of their KEGG reaction, so a group may be only a fragment of its pathway. Arrows are two-way because the pipeline did not curate directions.

- 2 5'-deoxyadenosine + 2 L-methionine zwitterion + Lipoyl-[acp] <-> 2 S-adenosyl-L-methionine + 2 a sulfur acceptor + octanoyl-[acyl-carrier protein] in the intracellular. octanoyl-[acp]:sulfur sulfurtransferase (EC 2.8.1.8), encoded by PAQ_225. KEGG R07768.
- 2 5'-deoxyadenosine + 2 L-methionine zwitterion + a [lipoyl-carrier protein] N6-lipoyl-L-lysine <-> 2 S-adenosyl-L-methionine + Protein N6-(octanoyl)lysine + 2 a sulfur acceptor in the intracellular. protein N6-(octanoyl)lysine:sulfur sulfurtransferase (EC 2.8.1.8), encoded by PAQ_225. KEGG R07767.

Subsystem: Lipoic acid metabolism